Fatty Acid Metabolism in Saccharomyces cerevisiae S288C
Subsystem of Results_151015_negative_control_0.25_iMM904_NADcorrected_1127_FTHFLm_YPD_g_m_n_c (tlawrence3/Tasmanian-Devil), a genome-scale metabolic model of Saccharomyces cerevisiae S288C. It holds 4 reactions and 4 genes.
The model file names no subsystems; reactions are grouped by the subsystem or pathway that their identifiers have in BiGG, VMH, KEGG or MetaCyc, so a group may be only a fragment of its pathway.

1. Fatty acid synthase  n C80   lumped reaction (R_FAS80_L), EC 2.3.1.85
   Acetyl_CoA + 3 Malonyl_CoA => 3 CO2 + 4 Coenzyme_A + octanoate n C80  (cytosol)
   Genes: ACB1 [YGR037C] and ACC1 [YNR016C] and (FAS1 [YKL182W] and FAS2 [YPL231W])

2. Fatty acid synthase  n C100 (R_FAS100), EC 2.3.1.85
   Malonyl_CoA + octanoate n C80 => CO2 + Coenzyme_A + Decanoate n C100  (cytosol)
   Genes: ACB1 [YGR037C] and ACC1 [YNR016C] and (FAS1 [YKL182W] and FAS2 [YPL231W])

3. Fatty acid synthase  n C120 (R_FAS120), EC 2.3.1.85
   Decanoate n C100 + Malonyl_CoA => CO2 + Coenzyme_A + Dodecanoate n C120  (cytosol)
   Genes: ACB1 [YGR037C] and ACC1 [YNR016C] and (FAS1 [YKL182W] and FAS2 [YPL231W])

4. Fatty acid synthase  n C140 (R_FAS140), EC 2.3.1.85
   Dodecanoate n C120 + Malonyl_CoA => CO2 + Coenzyme_A + tetradecanoate n C140  (cytosol)
   Genes: ACB1 [YGR037C] and ACC1 [YNR016C] and (FAS1 [YKL182W] and FAS2 [YPL231W])

Genes: ACB1, ACC1, FAS1, FAS2